Nostoc_sp__PCC_7107_net_KBase_model (jackmeersman/ComputationalBiologyResearch): Riboflavin metabolism
Organism: Nostoc sp. PCC 7107
9 reactions and 7 genes.
The model file names no subsystems; reactions are grouped by the subsystem or pathway that their identifiers have in BiGG, VMH, KEGG or MetaCyc, so a group may be only a fragment of its pathway.

1. D ribulose 5 phosphate formate lyase L 3 4 dihydroxybutan 2 one 4 phosphate forming (rxn05040_c0), EC 4.1.99.12
   D-Ribulose5-phosphate => Formate + H+ + 3-4-dihydroxy-2-butanone4-phosphate  (cytosol_0)
   Genes: (kb|g.26316.CDS.5036 or kb|g.26316.CDS.599) and (kb|g.26316.CDS.599)

2. 5 amino 6 D ribitylaminouracil butanedionetransferase (rxn03080_c0), EC 2.5.1.78
   4--1-D-Ribitylamino-5-aminouracil + 3-4-dihydroxy-2-butanone4-phosphate <=> 2 H2O + Phosphate + H+ + 6-7-Dimethyl-8--1-D-ribityllumazine  (cytosol_0)
   Genes: kb|g.26316.CDS.890

3. 6 7 Dimethyl 8 1 D ribityllumazine 6 7 dimethyl 8 1 D ribityllumazine 2 3 butanediyltransferase (rxn00048_c0), EC 2.5.1.9
   H+ + 2 6-7-Dimethyl-8--1-D-ribityllumazine => Riboflavin + 4--1-D-Ribitylamino-5-aminouracil  (cytosol_0)
   Genes: kb|g.26316.CDS.5785

4. ATP:riboflavin 5'-phosphotransferase (rxn00392_c0), EC 2.7.1.26
   ATP + Riboflavin <=> ADP + FMN + H+  (cytosol_0)
   Genes: (kb|g.26316.CDS.4421) and (kb|g.26316.CDS.4421)

5. ATP:FMN adenylyltransferase (rxn00122_c0), EC 2.7.7.2
   ATP + FMN => PPi + FAD  (cytosol_0)
   Genes: (kb|g.26316.CDS.4421) and (kb|g.26316.CDS.4421)

6. GTP 7 8 8 9 dihydrolase diphosphate forming (rxn00300_c0), EC 3.5.4.25
   3 H2O + GTP => PPi + Formate + 3 H+ + 2,5-Diamino-6-(5'-phosphoribosylamino)-4-pyrimidineone  (cytosol_0)
   Genes: kb|g.26316.CDS.599 or kb|g.26316.CDS.5036

7. 2 5 Diamino 6 hydroxy 4 5 phosphoribosylamino pyrimidine 2 aminohydrolase (rxn02475_c0), EC 3.5.4.26
   H2O + H+ + 2,5-Diamino-6-(5'-phosphoribosylamino)-4-pyrimidineone => NH3 + 5-Amino-6--5-phosphoribosylaminouracil  (cytosol_0)
   Genes: (kb|g.26316.CDS.1385) and (kb|g.26316.CDS.1385 or kb|g.26316.CDS.1485)

8. 5-amino-6-(5-phosphoribitylamino)uracil:NADP+ 1'-oxidoreductase (rxn02474_c0), EC 1.1.1.193
   NADP + 5-Amino-6--5-phosphoribitylaminouracil <=> NADPH + H+ + 5-Amino-6--5-phosphoribosylaminouracil  (cytosol_0)
   Genes: ((kb|g.26316.CDS.1385 or kb|g.26316.CDS.1485)) or ((kb|g.26316.CDS.1485 or kb|g.26316.CDS.1385))

9. pyrimidine phosphatase (rxn05039_c0), EC 3.1.3.-, 3.1.3.104
   H2O + 5-Amino-6--5-phosphoribitylaminouracil => 4--1-D-Ribitylamino-5-aminouracil + Phosphate  (cytosol_0)
   Genes: unknown gene

Genes: kb|g.26316.CDS.5036, kb|g.26316.CDS.599, kb|g.26316.CDS.4421, kb|g.26316.CDS.890, kb|g.26316.CDS.5785, kb|g.26316.CDS.1385, kb|g.26316.CDS.1485